Reactions with no subsystem in Shewanella sp. (strain W3-18-1) (part 3 of 6)
Subsystem of Path2Models BMID000000140728, a genome-scale metabolic model of Shewanella sp. (strain W3-18-1). It holds 827 reactions and 544 genes.

271. MNXR64189_i, EC 1.3.5.1
   succinate(2-) + L-glutamine residue <=> an ubiquinol + fumarate(2-)  (intracellular)
   Genes: MetaCyc_GCOY_1798_MONOMER or MetaCyc_GCOY_1799_MONOMER

272. MNXR63948_i, EC 1.3.5.2, 1.3.99.11
   (S)-dihydroorotate + L-glutamine residue <=> an ubiquinol + orotate  (intracellular)
   Genes: MetaCyc_GCOY_1878_MONOMER

273. MNXR61449_i, EC 1.10.2.2
   2 a reduced c-type cytochrome + L-glutamine residue <=> an ubiquinol + 2 ferricytochrome c  (intracellular)
   Genes: MetaCyc_GCOY_685_MONOMER

274. MNXR62045_i, EC 1.6.5.3
   5 H(+) + NADH(2-) + L-glutamine residue <=> 4 H(+) + an ubiquinol + NAD(+)  (intracellular)

275. MNXR63900_i, EC 1.1.5.3
   L-glutamine residue + sn-glycerol 3-phosphate(2-) <=> an ubiquinol + glycerone phosphate  (intracellular)

276. MNXR62271_i, EC 1.1.5.5
   ethanol + L-glutamine residue <=> an ubiquinol + acetaldehyde  (intracellular)
   Genes: MetaCyc_GCOY_519_MONOMER or MetaCyc_GCOY_709_MONOMER or MetaCyc_GCOY_1568_MONOMER or MetaCyc_GCOY_1898_MONOMER or MetaCyc_GCOY_2290_MONOMER

277. MNXR63906_i, EC 1.10.3.-
   4 H(+) + 2 H2O + 2 L-glutamine residue <=> 4 H(+) + 2 an ubiquinol + dioxygen  (intracellular)
   Genes: MetaCyc_GCOY_1409_MONOMER or MetaCyc_GCOY_1410_MONOMER or MetaCyc_GCOY_3350_MONOMER or MetaCyc_GCOY_3351_MONOMER

278. MNXR62587_i, EC 1.10.3.10, 1.10.3.11
   5 H(+) + 2 H2O + 2 L-glutamine residue <=> 5 H(+) + 2 an ubiquinol + dioxygen  (intracellular)
   Genes: MetaCyc_GCOY_1409_MONOMER or MetaCyc_GCOY_1410_MONOMER or MetaCyc_GCOY_3350_MONOMER or MetaCyc_GCOY_3351_MONOMER

279. MNXR63940_i, EC 1.7.99.4
   nitrite + H2O + L-glutamine residue <=> an ubiquinol + nitrate  (intracellular)
   Genes: MetaCyc_GCOY_813_MONOMER or MetaCyc_GCOY_2172_MONOMER

280. MNXR61470_i, EC 1.5.5.1
   a reduced electron-transfer flavoprotein + L-glutamine residue <=> an ubiquinol + an oxidized electron-transfer flavoprotein  (intracellular)
   Genes: MetaCyc_GCOY_253_MONOMER

281. MNXR63112_i, EC 1.3.8.7
   an oxidized electron-transfer flavoprotein + decanoyl-CoA <=> a reduced electron-transfer flavoprotein + trans-dec-2-enoyl-CoA  (intracellular)
   Genes: MetaCyc_GCOY_2214_MONOMER or MetaCyc_GCOY_2310_MONOMER

282. MNXR20180_i, EC 1.3.8.1
   crotonoyl-CoA(4-) + a reduced electron-transfer flavoprotein <=> an oxidized electron-transfer flavoprotein + butanoyl-CoA  (intracellular)

283. MNXR62459_i, EC 1.3.8.7
   an oxidized electron-transfer flavoprotein + a medium-chain 2,3,4-saturated fatty acyl CoA <=> a reduced electron-transfer flavoprotein + a medium-chain trans-2,3-dehydroacyl-CoA  (intracellular)
   Genes: MetaCyc_GCOY_2214_MONOMER or MetaCyc_GCOY_2310_MONOMER

284. MNXR61857_i, EC 1.3.8.-
   an oxidized electron-transfer flavoprotein + a 2,3,4-saturated fatty acyl CoA <=> a reduced electron-transfer flavoprotein + a trans-2-enoyl-CoA  (intracellular)
   Genes: MetaCyc_GCOY_2214_MONOMER or MetaCyc_GCOY_2310_MONOMER

285. MNXR36760_i, EC 1.3.8.5
   an oxidized electron-transfer flavoprotein + 2-methylbutanoyl-CoA <=> a reduced electron-transfer flavoprotein + 2-methylbut-2-enoyl-CoA  (intracellular)

286. MNXR64201_i, EC 4.2.1.17
   H2O + 2-methylbut-2-enoyl-CoA <=> 2-methyl-3-hydroxybutyryl-CoA  (intracellular)
   Genes: MetaCyc_GCOY_2386_MONOMER or MetaCyc_GCOY_2798_MONOMER or MetaCyc_GCOY_3516_MONOMER or MetaCyc_GCOY_653_MONOMER or MetaCyc_GCOY_2799_MONOMER

287. MNXR61443_i, EC 1.1.1.178
   H(+) + NADH(2-) + 2-methylacetoacetyl-CoA(4-) <=> 2-methyl-3-hydroxybutyryl-CoA + NAD(+)  (intracellular)
   Genes: MetaCyc_GCOY_2796_MONOMER

288. MNXR23954_i, EC 1.3.1.9
   H(+) + NADH(2-) + a trans hexadecenoyl-[acp] <=> a palmitoyl-[acp] + NAD(+)  (intracellular)

289. MNXR38007_i, EC 2.3.1.51
   1-palmitoyl-sn-glycerol 3-phosphate + a palmitoyl-[acp] <=> dipalmitoyl phosphatidate + holo-[acyl-carrier protein]  (intracellular)
   Genes: MetaCyc_GCOY_649_MONOMER

290. RXN3O-5304
   a stearoyl-[acp] + CoA <=> stearoyl-CoA(4-) + holo-[acyl-carrier protein]  (intracellular)
   Genes: MetaCyc_GCOY_2424_MONOMER

291. MNXR37890_i, EC 3.1.2.14
   H(+) + cis-vaccenate + holo-[acyl-carrier protein] <=> a cis-vaccenoyl-[acp] + H2O  (intracellular)

292. MNXR23894_i
   H(+) + a cis-vaccen-2-enoyl-[acp] + NADPH <=> a cis-vaccenoyl-[acp] + NADP(+)  (intracellular)

293. MNXR23862_i, EC 1.3.1.39
   H(+) + NADPH + a crotonyl-[acp] <=> NADP(+) + a butyryl-[acp]  (intracellular)
   Genes: MetaCyc_GCOY_2424_MONOMER

294. MNXR23948_i, EC 1.3.1.9
   H(+) + NADH(2-) + a crotonyl-[acp] <=> a butyryl-[acp] + NAD(+)  (intracellular)

295. MNXR63792_i, EC 2.3.1.41
   H(+) + a butyryl-[acp] + malonyl-CoA <=> CoA + CO(2) + a 3-oxo-hexanoyl-[acp]  (intracellular)
   Genes: MetaCyc_GCOY_1620_MONOMER or MetaCyc_GCOY_296_MONOMER or MetaCyc_GCOY_299_MONOMER or MetaCyc_GCOY_1698_MONOMER or MetaCyc_GCOY_1711_MONOMER or MetaCyc_GCOY_2424_MONOMER or MetaCyc_GCOY_2536_MONOMER or MetaCyc_GCOY_2752_MONOMER

296. MNXR23864_i, EC 1.1.1.100
   H(+) + NADPH + a 3-oxo-hexanoyl-[acp] <=> an (R)-3-hydroxyhexanoyl-[acp] + NADP(+)  (intracellular)
   Genes: MetaCyc_GCOY_297_MONOMER or MetaCyc_GCOY_2424_MONOMER or MetaCyc_GCOY_2796_MONOMER

297. MNXR23865_i, EC 4.2.1.59
   H2O + a trans hex-2-enoyl-[acp] <=> an (R)-3-hydroxyhexanoyl-[acp]  (intracellular)

298. RXN-14014
   (4S)-4-hydroxy-2,3,4,5-tetrahydro-(2S)-dipicolinate + NADPH + H(+) <=> (S)-2,3,4,5-tetrahydrodipicolinate(2-) + NADP(+) + H2O  (intracellular)
   Genes: MetaCyc_GCOY_1021_MONOMER

299. MNXR63284_i, EC 1.1.1.36
   H(+) + NADPH + acetoacetyl-CoA <=> (R)-3-hydroxybutanoyl-CoA(4-) + NADP(+)  (intracellular)
   Genes: MetaCyc_GCOY_2534_MONOMER

300. RXN-14023
   glycolaldehyde + H(+) + NADPH <=> ethylene glycol + NADP(+)  (intracellular)
   Genes: MetaCyc_GCOY_434_MONOMER or MetaCyc_GCOY_985_MONOMER or MetaCyc_GCOY_1016_MONOMER

301. MNXR62516_i, EC 1.2.1.-
   H(+) + H(+) + apo-4'-lycopenoate + NADPH <=> apo-4'-lycopenal + H2O + NADP(+)  (intracellular)
   Genes: MetaCyc_GCOY_434_MONOMER or MetaCyc_GCOY_985_MONOMER or MetaCyc_GCOY_1016_MONOMER

302. MNXR24381_i, EC 1.3.1.-
   a (1'-hydroxy-3',5'-dioxo-2'-(3''-oxobutanoyl)cyclohexyl)-3,5-dioxohexanethioate-[PKS-acp] + NADPH <=> a (1',5'-dihydroxy-3'-oxo-2'-(3''-oxobutanoyl)cyclohexyl)-3,5-dioxohexanethioate-[PKS-acp] + NADP(+)  (intracellular)
   Genes: MetaCyc_GCOY_2094_MONOMER or MetaCyc_GCOY_3429_MONOMER

303. MNXR20967_i, EC 1.3.1.10
   H(+) + a trans-Δ3-cis-Δ7-tetradecenoyl-[acp] + NADPH <=> a cis-Δ7-tetradecenoyl-[acp] + NADP(+)  (intracellular)

304. MNXR37316_i, EC 2.3.1.41
   a 3-oxo-cis-Δ9-hexadecenoyl-[acp] + CO(2) + holo-[acyl-carrier protein] <=> a cis-Δ7-tetradecenoyl-[acp] + a malonyl-[acp]  (intracellular)
   Genes: MetaCyc_GCOY_296_MONOMER or MetaCyc_GCOY_299_MONOMER or MetaCyc_GCOY_1698_MONOMER or MetaCyc_GCOY_1711_MONOMER or MetaCyc_GCOY_2536_MONOMER or MetaCyc_GCOY_2752_MONOMER

305. MNXR64018_i, EC 2.3.1.41
   a cis-delta19-C38:1-[acp] + a malonyl-[acp] <=> a cis-delta21-3-oxo-C40:1-[acp] + CO(2) + holo-[acyl-carrier protein]  (intracellular)
   Genes: MetaCyc_GCOY_296_MONOMER or MetaCyc_GCOY_299_MONOMER or MetaCyc_GCOY_1698_MONOMER or MetaCyc_GCOY_1711_MONOMER or MetaCyc_GCOY_2536_MONOMER or MetaCyc_GCOY_2752_MONOMER

306. MNXR64043_i, EC 1.1.1.100
   H(+) + a cis-delta21-3-oxo-C40:1-[acp] + NADPH <=> a cis-delta21-3-hydroxyC40:1-[acp] + NADP(+)  (intracellular)

307. aldehyde:NADP+ oxidoreductase, EC 1.2.1.4, 1.2.1.5
   H2O + aldehyde + NADP(+) <=> 2 H(+) + NADPH + fatty acid anion  (intracellular)
   Genes: MetaCyc_GCOY_434_MONOMER or MetaCyc_GCOY_985_MONOMER or MetaCyc_GCOY_1016_MONOMER
   KEGG R00634

308. N-Acyl-L-aspartate amidohydrolase, EC 3.5.1.15
   H2O + N-acyl-L-aspartic acid <=> L-aspartate(1-) + fatty acid anion  (intracellular)
   Genes: MetaCyc_GCOY_2888_MONOMER
   KEGG R00546

309. Acyl phosphate phosphohydrolase, EC 3.6.1.7
   H(+) + fatty acid anion + phosphate <=> acyl monophosphate + H2O  (intracellular)
   Genes: MetaCyc_GCOY_1914_MONOMER
   KEGG R00539

310. MNXR63220_i, EC 1.2.1.3
   H2O + fatty aldehyde + NAD(+) <=> H(+) + NADH(2-) + fatty acid anion  (intracellular)
   Genes: MetaCyc_GCOY_225_MONOMER or MetaCyc_GCOY_3178_MONOMER

311. Monocarboxylic acid amide amidohydrolase, EC 3.5.1.4
   H2O + monocarboxylic acid amide <=> H(+) + NH4(+) + fatty acid anion  (intracellular)
   Genes: MetaCyc_GCOY_1282_MONOMER
   KEGG R03909

312. MNXR24220_i, EC 1.7.2.2
   7 H(+) + nitrite + 6 a reduced cytochrome c552 <=> 6 an oxidized cytochrome c552 + NH4(+) + 2 H2O  (intracellular)
   Genes: MetaCyc_GCOY_596_MONOMER or MetaCyc_GCOY_3591_MONOMER or MetaCyc_GCOY_3858_MONOMER

313. MNXR61471_i, EC 1.7.2.2
   7 H(+) + nitrite + 6 a reduced c-type cytochrome <=> NH4(+) + 2 H2O + 6 ferricytochrome c  (intracellular)
   Genes: MetaCyc_GCOY_3591_MONOMER or MetaCyc_GCOY_3858_MONOMER

314. MNXR61976_i, EC 1.7.2.-
   H2O + 2 ferricytochrome c + hydroxylamine <=> 5 H(+) + nitrite + 2 a reduced c-type cytochrome  (intracellular)

315. MNXR63084_i
   a reduced c-type cytochrome + an oxidized cytochrome c554 <=> a reduced cytochrome c554 + ferricytochrome c  (intracellular)

316. MNXR61915_i, EC 1.11.1.5
   2 H2O + 2 ferricytochrome c <=> 2 a reduced c-type cytochrome + hydrogen peroxide  (intracellular)
   Genes: MetaCyc_GCOY_1784_MONOMER

317. MNXR61914_i, EC 1.9.3.1
   2 H2O + 4 ferricytochrome c <=> 4 a reduced c-type cytochrome + dioxygen  (intracellular)
   Genes: MetaCyc_GCOY_95_MONOMER or MetaCyc_GCOY_96_MONOMER or MetaCyc_GCOY_133_MONOMER or MetaCyc_GCOY_2111_MONOMER or MetaCyc_GCOY_2114_MONOMER or MetaCyc_GCOY_97_MONOMER or MetaCyc_GCOY_135_MONOMER

318. MNXR22215_i
   2 Fe(2+) + 2 dioxygen <=> 2 Fe(3+) + 2 superoxide  (intracellular)

319. superoxide:superoxide oxidoreductase, EC 1.15.1.1
   2 H(+) + 2 superoxide <=> hydrogen peroxide + dioxygen  (intracellular)
   Genes: MetaCyc_GCOY_2416_MONOMER
   KEGG R00275

320. MNXR63351_i
   2 H(+) + H2O + dioxygen + 4-Imidazolone-5-propanoate <=> NH4(+) + formate + 4-oxoglutaramate  (intracellular)

321. glycinamide ribonucleotide transformylase, EC 2.1.2.-
   H(+) + N(2)-formyl-N(1)-(5-phospho-D-ribosyl)glycinamide(2-) + ADP + phosphate <=> ATP + formate + N(1)-(5-phospho-D-ribosyl)glycinamide(1-)  (intracellular)
   Genes: MetaCyc_GCOY_2521_MONOMER
   KEGG R06974

322. MNXR22864_i
   H2O + formyl-isoglutamine <=> formate + L-isoglutamine  (intracellular)

323. MNXR22734_i, EC 6.3.4.3
   ADP + an N10-formyl-tetrahydrofolate + phosphate <=> a tetrahydrofolate-glutamate + ATP + formate  (intracellular)
   Genes: MetaCyc_GCOY_643_MONOMER

324. GTP 7,8-8,9-dihydrolase, EC 3.5.4.16
   H2O + GTP <=> H(+) + formate + 7,8-dihydroneopterin 3'-triphosphate(4-)  (intracellular)
   Genes: MetaCyc_GCOY_345_MONOMER
   KEGG R00424

325. Formyl-L-methionyl peptide amidohydrolase, EC 3.5.1.88
   H2O + formyl-L-methionyl peptide <=> H(+) + formate + methionyl peptide  (intracellular)
   Genes: MetaCyc_GCOY_24_MONOMER or MetaCyc_GCOY_956_MONOMER or MetaCyc_GCOY_2306_MONOMER
   KEGG R05635

326. MNXR37108_i, EC 6.3.2.17
   a tetrahydrofolate-glutamate + ATP + L-glutamate <=> a tetrahydrofolate-glutamate + ADP + phosphate  (intracellular)

327. MNXR37222_i, EC 2.5.1.61
   4 H(+) + H2O + 4 porphobilinogen(1-) <=> 4 H(+) + 4 NH4(+) + hydroxymethylbilane  (intracellular)
   Genes: MetaCyc_GCOY_3837_MONOMER

328. MNXR32575_i, EC 4.2.1.75
   H2O + uroporphyrinogen III(8-) <=> hydroxymethylbilane  (intracellular)
   Genes: MetaCyc_GCOY_3838_MONOMER

329. ammonia monooxygenase, EC 1.14.99.39
   H2O + hydroxylamine + an oxidized electron acceptor <=> NH4(+) + AH2 + dioxygen  (intracellular)
   KEGG R09519

330. MNXR62680_i, EC 1.3.99.-
   AH2 + (2E)-3-[(3aS,4S,5R,7aS)-5-hydroxy-7a-methyl-1-oxo-octahydro-1H-inden-4-yl]prop-2-enoyl-CoA <=> 5-hydroxy-3-[(3aS,4S,5R,7aS)-7a-methyl-1,5-dioxo-octahydro-1H-inden-4-yl]propanoyl-CoA + an oxidized electron acceptor  (intracellular)

331. MNXR22342_i, EC 1.1.1.145
   H(+) + NADPH + 3-[(3aS,4S,7aS)-7a-methyl-1,5-dioxo-octahydro-1H-inden-4-yl]propanoyl-CoA <=> 5-hydroxy-3-[(3aS,4S,5R,7aS)-7a-methyl-1,5-dioxo-octahydro-1H-inden-4-yl]propanoyl-CoA + NADP(+)  (intracellular)
   Genes: MetaCyc_GCOY_2749_MONOMER

332. Hg:NADP+ oxidoreductase, EC 1.16.1.1
   H(+) + mercury(0) + NADP(+) <=> Hg(2+) + NADPH  (intracellular)
   Genes: MetaCyc_GCOY_3312_MONOMER
   KEGG R02807

333. MNXR20754_i, EC 4.99.1.2
   H(+) + phenylmercury acetate <=> Hg(2+) + benzene + acetate  (intracellular)

334. O3-acetyl-L-serine:thiosulfate 2-amino-2-carboxyethyltransferase (reducing, L-cysteine-forming), EC 2.5.1.47, 2.5.1.49, 4.2.99.8
   H(+) + thioredoxin + trioxidosulfanidosulfate(1-) + O-acetyl-L-serine zwitterion <=> thioredoxin disulfide + acetate + L-cysteine zwitterion + HSO(3)(-)  (intracellular)
   Genes: Sputw3181_1639 or Sputw3181_3159 or Sputw3181_3244
   KEGG R04859

335. citrate oxaloacetate-lyase (forming acetate from the pro-S carboxymethyl group of citrate), EC 4.1.3.6
   citrate <=> acetate + oxaloacetate  (intracellular)
   Genes: Sputw3181_1734
   KEGG R00362

336. O-acetyl-L-homoserine:methanethiol 3-amino-3-carboxypropyltransferase, EC 2.5.1.49, 4.2.99.10
   H(+) + acetate + L-methionine zwitterion <=> methanethiol + O-acetyl-L-homoserine zwitterion  (intracellular)
   Genes: MetaCyc_GCOY_3348_MONOMER
   KEGG R00651

337. phenyl acetate acetylhydrolase, EC 3.1.1.2
   H2O + phenyl acetate <=> H(+) + acetate + phenol  (intracellular)
   Genes: MetaCyc_GCOY_1673_MONOMER
   KEGG R01241, R07342

338. aryl-sulfate sulfohydrolase, EC 3.1.6.1
   H(+) + phenol + sulfate <=> aryl sulfate + H2O  (intracellular)
   Genes: MetaCyc_GCOY_62_MONOMER or MetaCyc_GCOY_113_MONOMER or MetaCyc_GCOY_1781_MONOMER or MetaCyc_GCOY_1978_MONOMER
   KEGG R01243

339. O3-Acetyl-L-serine acetate-lyase (adding hydrogen sulfide), EC 2.5.1.47
   2 H(+) + acetate + L-selenocysteine zwitterion <=> H(+) + O-acetyl-L-serine zwitterion + hydrogen selenide  (intracellular)
   Genes: MetaCyc_GCOY_1696_MONOMER or MetaCyc_GCOY_3263_MONOMER
   KEGG R03601

340. MNXR32316_i, EC 2.1.1.152
   H(+) + S-adenosyl-L-homocysteine + acetate + precorrin-6A <=> precorrin-5(8-) + S-adenosyl-L-methionine + H2O  (intracellular)

341. MNXR5286_i, EC 2.1.1.107
   H(+) + 2 S-adenosyl-L-homocysteine + precorrin-2(7-) <=> 2 S-adenosyl-L-methionine + uroporphyrinogen III(8-)  (intracellular)
   Genes: MetaCyc_GCOY_2407_MONOMER

342. MNXR64212_i, EC 2.1.1.35
   H(+) + S-adenosyl-L-homocysteine + a tRNA containing 5-methyluridine54 <=> S-adenosyl-L-methionine + a tRNA uridine54  (intracellular)
   Genes: MetaCyc_GCOY_3788_MONOMER

343. MNXR63937_i
   S-adenosyl-L-homocysteine + a protein containing methylthiolated aspartate <=> S-adenosyl-L-methionine + protein polypeptide chain  (intracellular)
   Genes: MetaCyc_GCOY_3677_MONOMER

344. MNXR61742_i, EC 3.4.11.15, 3.4.11.20, 3.4.11.21, 3.4.11.3, 3.4.11.6, 3.4.18.1, 3.4.21.-, 3.4.21.1, 3.4.21.10, 3.4.21.100, 3.4.21.102, 3.4.21.103, 3.4.21.106, 3.4.21.107, 3.4.21.108, 3.4.21.109, 3.4.21.112, 3.4.21.117, 3.4.21.118, 3.4.21.12, 3.4.21.19, 3.4.21.2, 3.4.21.20, 3.4.21.25, 3.4.21.26, 3.4.21.3, 3.4.21.34, 3.4.21.35, 3.4.21.36, 3.4.21.37, 3.4.21.39, 3.4.21.4, 3.4.21.48, 3.4.21.49, 3.4.21.50, 3.4.21.53, 3.4.21.57, 3.4.21.59, 3.4.21.61, 3.4.21.62, 3.4.21.63, 3.4.21.64, 3.4.21.65, 3.4.21.66, 3.4.21.67, 3.4.21.70, 3.4.21.71, 3.4.21.76, 3.4.21.78, 3.4.21.79, 3.4.21.80, 3.4.21.81, 3.4.21.82, 3.4.21.90, 3.4.21.91, 3.4.21.92, 3.4.21.93, 3.4.21.94, 3.4.21.96, 3.4.21.97, 3.4.21.99, 3.4.22.1, 3.4.22.10, 3.4.22.15, 3.4.22.16, 3.4.22.2, 3.4.22.25, 3.4.22.27, 3.4.22.3, 3.4.22.30, 3.4.22.31, 3.4.22.32, 3.4.22.33, 3.4.22.34, 3.4.22.35, 3.4.22.37, 3.4.22.38, 3.4.22.39, 3.4.22.41, 3.4.22.42, 3.4.22.43, 3.4.22.44, 3.4.22.46, 3.4.22.47, 3.4.22.48, 3.4.22.50, 3.4.22.51, 3.4.22.52, 3.4.22.6, 3.4.22.67, 3.4.22.7, 3.4.22.8, 3.4.23.1, 3.4.23.12, 3.4.23.16, 3.4.23.18, 3.4.23.19, 3.4.23.2, 3.4.23.20, 3.4.23.21, 3.4.23.22, 3.4.23.23, 3.4.23.24, 3.4.23.25, 3.4.23.26, 3.4.23.28, 3.4.23.29, 3.4.23.3, 3.4.23.30, 3.4.23.31, 3.4.23.32, 3.4.23.34, 3.4.23.40, 3.4.23.41, 3.4.23.42, 3.4.23.44, 3.4.23.47, 3.4.23.49, 3.4.23.5, 3.4.24.1, 3.4.24.11, 3.4.24.12, 3.4.24.15, 3.4.24.17, 3.4.24.18, 3.4.24.20, 3.4.24.21, 3.4.24.22, 3.4.24.23, 3.4.24.24, 3.4.24.25, 3.4.24.26, 3.4.24.27, 3.4.24.28, 3.4.24.29, 3.4.24.30, 3.4.24.31, 3.4.24.33, 3.4.24.34, 3.4.24.35, 3.4.24.36, 3.4.24.37, 3.4.24.38, 3.4.24.39, 3.4.24.40, 3.4.24.41, 3.4.24.42, 3.4.24.43, 3.4.24.44, 3.4.24.45, 3.4.24.46, 3.4.24.47, 3.4.24.48, 3.4.24.49, 3.4.24.50, 3.4.24.51, 3.4.24.52, 3.4.24.53, 3.4.24.54, 3.4.24.6, 3.4.24.60, 3.4.24.61, 3.4.24.62, 3.4.24.63, 3.4.24.65, 3.4.24.66, 3.4.24.67, 3.4.24.69, 3.4.24.72, 3.4.24.73, 3.4.24.74, 3.4.24.78, 3.4.24.81, 3.4.24.83, 3.4.24.85, 3.4.25.1, 5.3.4.1
   protein polypeptide chain <=> a peptide  (intracellular)
   Genes: MetaCyc_GCOY_1671_MONOMER or MetaCyc_GCOY_3539_MONOMER or MetaCyc_GCOY_2706_MONOMER or MetaCyc_GCOY_3756_MONOMER or MetaCyc_GCOY_2704_MONOMER or MetaCyc_GCOY_1977_MONOMER or MetaCyc_GCOY_2514_MONOMER or MetaCyc_GCOY_1259_MONOMER or MetaCyc_GCOY_1870_MONOMER or MetaCyc_GCOY_4158_MONOMER

345. MNXR61809_i, EC 3.4.24.57
   H2O + a O-sialoglycoprotein <=> a peptide  (intracellular)
   Genes: MetaCyc_GCOY_3154_MONOMER

346. MNXR61807_i, EC 3.4.24.-, 3.4.24.55, 3.4.24.76, 3.4.24.77
   H2O + protein polypeptide chain <=> a peptide  (intracellular)
   Genes: MetaCyc_GCOY_1671_MONOMER

347. MNXR61786_i, EC 3.4.21.89
   H2O + a peptide with a leader sequence <=> a leader sequence + a peptide  (intracellular)
   Genes: MetaCyc_GCOY_3104_MONOMER

348. MNXR61756_i, EC 3.4.14.2, 3.4.14.4, 3.4.15.1, 3.4.15.4, 3.4.15.5
   H2O + oligopeptide <=> a peptide + dipeptide  (intracellular)
   Genes: MetaCyc_GCOY_1543_MONOMER or MetaCyc_GCOY_2498_MONOMER

349. MNXR61741_i, EC 3.4.11.-, 3.4.11.13, 3.4.11.22, 3.4.11.23
   H2O + protein polypeptide chain <=> an L-amino acid + a peptide  (intracellular)
   Genes: MetaCyc_GCOY_837_MONOMER

350. MNXR61958_i, EC 2.3.2.2
   5-L-glutamyl amino acid + a peptide <=> a (5-L-glutamyl)-L-peptide + an L-amino acid  (intracellular)
   Genes: MetaCyc_GCOY_737_MONOMER or MetaCyc_GCOY_2436_MONOMER

351. MNXR36924_i, EC 3.4.13.21
   an L-amino acid + L-aspartate(1-) <=> a dipetide with aspartate at N-terminal + H2O  (intracellular)
   Genes: MetaCyc_GCOY_1735_MONOMER

352. MNXR61739_i, EC 3.4.11.1, 3.4.11.14, 3.4.11.16, 3.4.11.9, 3.4.16.5, 3.4.17.1, 3.4.17.18, 3.4.17.19
   H2O + a peptide <=> an L-amino acid + a peptide  (intracellular)
   Genes: MetaCyc_GCOY_3084_MONOMER or MetaCyc_GCOY_3379_MONOMER

353. MNXR36926_i, EC 3.4.13.9
   L-proline + an L-amino acid <=> a dipeptide with proline at carboxy terminal + H2O  (intracellular)
   Genes: MetaCyc_GCOY_14_MONOMER

354. MNXR61806_i, EC 3.4.24.32, 3.5.1.28
   H2O + peptidoglycan <=> N-acetylmuramate + a peptide  (intracellular)
   Genes: MetaCyc_GCOY_678_MONOMER

355. MNXR61744_i, EC 3.4.11.18
   H2O + a protein with N-terminal methionine <=> L-methionine zwitterion + a peptide  (intracellular)
   Genes: MetaCyc_GCOY_2853_MONOMER

356. MNXR49860_i, EC 2.8.1.-
   H(+) + S-adenosyl-L-homocysteine + 5'-deoxyadenosine + L-methionine zwitterion + an unsulfurated sulfur acceptor + 2-methylthio-N-6-isopentyl adenosine-37 tRNA <=> 2 S-adenosyl-L-methionine + N-6-isopentyl adenosine-37 tRNA + S-sulfanyl-[acceptor]  (intracellular)
   Genes: MetaCyc_GCOY_1070_MONOMER

357. MNXR49040_i, EC 2.8.1.6
   H(+) + biotin + 2 5'-deoxyadenosine + 2 L-methionine zwitterion + an unsulfurated sulfur acceptor <=> dethiobiotin(1-) + 2 S-adenosyl-L-methionine + S-sulfanyl-[acceptor]  (intracellular)
   Genes: MetaCyc_GCOY_1725_MONOMER

358. MNXR49618_i
   an L-cysteine desulfurase + S-sulfanyl-[acceptor] <=> an [L-cysteine desulfurase]-S-sulfanyl-L-cysteine + a sulfur acceptor  (intracellular)
   Genes: MetaCyc_GCOY_1925_MONOMER

359. MNXR22178_i, EC 2.8.1.11
   a carboxy-adenylated small subunit of molybdopterin synthase + an [L-cysteine desulfurase]-S-sulfanyl-L-cysteine <=> a thiocarboxylated small subunit of molybdopterin synthase + AMP + an L-cysteine desulfurase  (intracellular)

360. MNXR63500_i, EC 2.8.1.12
   2 a small subunit of molybdopterin synthase + molybdopterin(3-) <=> 2 a thiocarboxylated small subunit of molybdopterin synthase + precursor Z + H2O  (intracellular)
   Genes: MetaCyc_GCOY_257_MONOMER

361. MNXR9544_i, EC 4.1.99.18
   diphosphate(3-) + precursor Z <=> GTP  (intracellular)
   Genes: MetaCyc_GCOY_254_MONOMER

362. MNXR22265_i
   AMP + an L-cysteine desulfurase + a thiocarboxy-adenylated-[ThiS-Protein] <=> an [L-cysteine desulfurase]-S-sulfanyl-L-cysteine + a carboxy-adenylated-[ThiS sulfur-carrier protein]  (intracellular)

363. MNXR24160_i, EC 2.8.1.7
   L-cysteine zwitterion + an L-cysteine desulfurase <=> L-alanine zwitterion + an [L-cysteine desulfurase]-S-sulfanyl-L-cysteine  (intracellular)
   Genes: MetaCyc_GCOY_1925_MONOMER

364. MNXR37414_i, EC 2.3.1.47
   H(+) + a pimelyl-[acp] + L-alanine zwitterion <=> 8-amino-7-oxononanoic acid zwitterion + CO(2) + holo-[acyl-carrier protein]  (intracellular)
   Genes: MetaCyc_GCOY_1726_MONOMER

365. MNXR38093_i, EC 2.3.1.191
   H(+) + UDP-2,3-bis(3-hydroxytetradecanoyl)-D-glucosamine(2-) + holo-[acyl-carrier protein] <=> UDP-3-O-[(3R)-3-hydroxytetradecanoyl]-D-glucosamine(1-) + an (3R)-3-hydroxymyristoyl-[acp]  (intracellular)
   Genes: MetaCyc_GCOY_2842_MONOMER

366. MNXR23879_i, EC 4.2.1.59
   H2O + a trans tetradec-2-enoyl-[acp] <=> an (3R)-3-hydroxymyristoyl-[acp]  (intracellular)
   Genes: MetaCyc_GCOY_2841_MONOMER or MetaCyc_GCOY_2424_MONOMER

367. MNXR23878_i, EC 1.1.1.100
   H(+) + NADPH + a 3-oxo-myristoyl-[acp] <=> NADP(+) + an (3R)-3-hydroxymyristoyl-[acp]  (intracellular)

368. reduced-riboflavin:NADP+ oxidoreductase, EC 1.5.1.30, 1.5.1.41
   2 H(+) + riboflavin + NADPH <=> H(+) + reduced riboflavin + NADP(+)  (intracellular)
   Genes: MetaCyc_GCOY_604_MONOMER or MetaCyc_GCOY_3252_MONOMER
   KEGG R05707

369. MNXR62989_i, EC 1.1.1.100
   H(+) + NADPH + 3-oxo-docosapentaenoyl-CoA <=> NADP(+) + 3-hydroxy-docosapentaenoyl-CoA  (intracellular)
   Genes: MetaCyc_GCOY_297_MONOMER or MetaCyc_GCOY_2796_MONOMER

370. MNXR23861_i, EC 1.1.1.100
   H(+) + NADPH + an acetoacetyl-[acp] <=> NADP(+) + a (R)-3-hydroxybutanoyl-[acp]  (intracellular)
   Genes: MetaCyc_GCOY_297_MONOMER or MetaCyc_GCOY_2424_MONOMER or MetaCyc_GCOY_2796_MONOMER

371. MNXR20006_i, EC 4.2.1.59
   H2O + a crotonyl-[acp] <=> a (R)-3-hydroxybutanoyl-[acp]  (intracellular)
   Genes: MetaCyc_GCOY_2424_MONOMER

372. MNXR62733_i, EC 1.1.1.100
   H(+) + NADPH + 3-oxo-eicosatrienoyl-CoA <=> NADP(+) + 3-hydroxy-eicosatrienoyl-CoA  (intracellular)
   Genes: MetaCyc_GCOY_297_MONOMER or MetaCyc_GCOY_2796_MONOMER

373. MNXR64086_i, EC 1.1.1.100
   H(+) + a cis-delta17-3-oxo-C36:1-[acp] + NADPH <=> a cis-delta17-3-hydroxyC36:1-[acp] + NADP(+)  (intracellular)
   Genes: MetaCyc_GCOY_297_MONOMER or MetaCyc_GCOY_2796_MONOMER

374. MNXR20969_i, EC 1.1.1.100
   H(+) + a 3-oxo-cis-Δ9-hexadecenoyl-[acp] + NADPH <=> a 3R-hydroxy cis Δ9-hexadecenoyl-[acp] + NADP(+)  (intracellular)
   Genes: MetaCyc_GCOY_297_MONOMER or MetaCyc_GCOY_2796_MONOMER

375. MNXR20970_i, EC 4.2.1.59
   a 3R-hydroxy cis Δ9-hexadecenoyl-[acp] <=> a trans-Δ3-cis-Δ9-hexadecenoyl-[acp] + H2O  (intracellular)

376. MNXR62742_i, EC 1.1.1.100
   H(+) + NADPH + a 3-oxo-docosapentaenoyl [acp] <=> NADP(+) + 3R-hydroxy-docosapentaenoyl [acp]  (intracellular)
   Genes: MetaCyc_GCOY_297_MONOMER or MetaCyc_GCOY_2424_MONOMER or MetaCyc_GCOY_2796_MONOMER

377. MNXR64056_i, EC 1.1.1.100
   H(+) + a cis,cis-delta7,25-3-oxo-C44:2-[acp] + NADPH <=> a cis,cis-delta7,25-3-hydroxyC44:2-[acp] + NADP(+)  (intracellular)
   Genes: MetaCyc_GCOY_297_MONOMER or MetaCyc_GCOY_2796_MONOMER

378. MNXR23932_i, EC 1.1.1.100
   H(+) + a 3-oxo-stearoyl-[acp] + NADPH <=> a (R)-3-hydroxystearoyl-[acp] + NADP(+)  (intracellular)
   Genes: MetaCyc_GCOY_297_MONOMER or MetaCyc_GCOY_2424_MONOMER or MetaCyc_GCOY_2796_MONOMER

379. MNXR23933_i, EC 4.2.1.59
   a trans-octadec-2-enoyl-[acp] + H2O <=> a (R)-3-hydroxystearoyl-[acp]  (intracellular)

380. MNXR64017_i, EC 1.1.1.100
   H(+) + a cis,cis-delta15,33-3-oxo-C52:2-[acp] + NADPH <=> a cis,cis-delta15,33-3-hydroxy C52:2-[acp] + NADP(+)  (intracellular)
   Genes: MetaCyc_GCOY_297_MONOMER or MetaCyc_GCOY_2796_MONOMER

381. MNXR64024_i, EC 1.1.1.100
   H(+) + a cis,cis-delta5,23-3-oxo-C42:2-[acp] + NADPH <=> a cis,cis-delta5,23-3-hydroxyC42:2-[acp] + NADP(+)  (intracellular)
   Genes: MetaCyc_GCOY_297_MONOMER or MetaCyc_GCOY_2796_MONOMER

382. MNXR24442_i, EC 1.1.1.100
   NADPH + a 3-oxo-behenoyl-[acp] <=> NADP(+) + a (R)-3-hydroxybehenoyl-[acp]  (intracellular)
   Genes: MetaCyc_GCOY_297_MONOMER or MetaCyc_GCOY_2796_MONOMER

383. MNXR24505_i, EC 4.2.1.-
   H2O + a trans-docos-2-enoyl-[acp] <=> a (R)-3-hydroxybehenoyl-[acp]  (intracellular)

384. MNXR21508_i, EC 1.3.1.10
   H(+) + an enoylglutaryl-[acp] methyl ester + NADPH <=> a glutaryl-[acp] methyl ester + NADP(+)  (intracellular)

385. MNXR37413_i, EC 2.3.1.41
   a 3-oxo-pimelyl-[acp] methyl ester + CO(2) + holo-[acyl-carrier protein] <=> a glutaryl-[acp] methyl ester + a malonyl-[acp]  (intracellular)
   Genes: MetaCyc_GCOY_296_MONOMER or MetaCyc_GCOY_299_MONOMER or MetaCyc_GCOY_1698_MONOMER or MetaCyc_GCOY_1711_MONOMER or MetaCyc_GCOY_2536_MONOMER or MetaCyc_GCOY_2752_MONOMER

386. RXN3O-1803
   a palmitoyl-[acp] + a malonyl-[acp] <=> a 3-oxo-stearoyl-[acp] + CO(2) + holo-[acyl-carrier protein]  (intracellular)
   Genes: MetaCyc_GCOY_296_MONOMER or MetaCyc_GCOY_299_MONOMER or MetaCyc_GCOY_1698_MONOMER or MetaCyc_GCOY_1711_MONOMER or MetaCyc_GCOY_2424_MONOMER or MetaCyc_GCOY_2536_MONOMER or MetaCyc_GCOY_2752_MONOMER

387. MNXR63788_i, EC 2.3.1.41
   H(+) + a palmitoyl-[acp] + malonyl-CoA <=> a 3-oxo-stearoyl-[acp] + CoA + CO(2)  (intracellular)
   Genes: MetaCyc_GCOY_1620_MONOMER or MetaCyc_GCOY_296_MONOMER or MetaCyc_GCOY_299_MONOMER or MetaCyc_GCOY_1698_MONOMER or MetaCyc_GCOY_1711_MONOMER or MetaCyc_GCOY_2536_MONOMER or MetaCyc_GCOY_2752_MONOMER

388. R03758, EC 1.1.1.103
   2 H(+) + L-2-amino-3-oxobutanoate <=> ammonioacetone + CO(2)  (intracellular)
   KEGG R03758

389. MNXR63289_i
   H(+) + 2-acetyllactate + an oxidized electron acceptor <=> CO(2) + butane-2,3-dione + AH2  (intracellular)

390. MNXR62255_i
   2 H(+) + ascorbate + an oxidized electron acceptor <=> AH2 + Ascorbate radical  (intracellular)

391. (R)-2-hydroxy-acid:acceptor 2-oxidoreductase, EC 1.1.99.6
   pyruvate + AH2 <=> (R)-lactate + an oxidized electron acceptor  (intracellular)
   Genes: MetaCyc_GCOY_1621_MONOMER or MetaCyc_GCOY_3274_MONOMER or MetaCyc_GCOY_3372_MONOMER
   KEGG R00297

392. MNXR57578_i, EC 4.1.99.19
   2 H(+) + 2-iminoacetate + 5'-deoxyadenosine + L-methionine zwitterion + 4-methylphenol + an oxidized electron acceptor <=> S-adenosyl-L-methionine + AH2 + L-tyrosine zwitterion  (intracellular)
   Genes: MetaCyc_GCOY_2146_MONOMER

393. hydrogen:(acceptor) oxidoreductase, EC 1.12.1.2, 1.12.2.1, 1.12.99.6
   AH2 <=> an oxidized electron acceptor + H2  (intracellular)
   Genes: MetaCyc_GCOY_1985_MONOMER
   KEGG R07182

394. ammonia:acceptor oxidoreductase, EC 1.7.99.1
   AH2 + hydroxylamine <=> NH4(+) + H2O + an oxidized electron acceptor  (intracellular)
   Genes: MetaCyc_GCOY_3088_MONOMER
   KEGG R00284

395. NADH:acceptor oxidoreductase, EC 1.6.99.3, 1.6.99.5
   H(+) + NADH(2-) + an oxidized electron acceptor <=> AH2 + NAD(+)  (intracellular)
   Genes: MetaCyc_GCOY_3191_MONOMER
   KEGG R00281